One subsystem of AGORA2 Bacillus atrophaeus 1013 1, a genome-scale metabolic model of Bacillus atrophaeus 1013 1, version 2.01: 19 reactions and 21 genes.

reaction | equation | compartment | EC | gene rule | PMID
ATP:2-deoxy-5-hydroxymethylcytidine-5-diphosphate phosphotransferase | 2-Deoxy-5-hydroxymethylcytidine-5-diphosphate + ATP <=> 2-Deoxy-5-hydroxymethylcytidine-5-triphosphate + ADP | cytosol | - | ndk | -
dCTP aminohydrolase (dUMP-forming) | dCTP + 2 H2O => dUMP + Ammonium + Diphosphate | cytosol | - | BATR131_RS08755 or WP_004429483.1 | -
5-Nucleotidase (dUMP) | dUMP + H2O => Deoxyuridine + phosphate | cytosol | 3.1.3.5, 3.1.3.89 | BATR131_RS14930 or BATR131_RS00505 | -
NAD dependent dihydoorotic acid dehydrogenase | (S)-dihydroorotate + NAD+ => H+ + NADH + Orotate | cytosol | - | 723888.3.1191_10.peg or 723888.3.1192_11.peg | -
Dihydropyrimidinase (5, 6-Dihydrouracil) | 5,6-dihydrouracil + H2O => N-carbamoyl-beta-alaninate + H+ | cytosol | 3.5.2.2 | BATR131_RS15545 or BATR131_RS18890 or BATR131_RS15730 | -
DUTP Diphosphatase | dUTP + H2O => dUMP + H+ + Diphosphate | cytosol | 3.6.1.-, 3.6.1.23, 3.6.1.9 | BATR131_RS18055 or (BATR131_RS02735 or WP_013390637.1 or AAHT65_RS04095) | -
5-Nucleotidase (UMP) | H2O + UMP => phosphate + Uridine | cytosol | 3.1.3.5 | BATR131_RS14930 or BATR131_RS00505 | -
Pyrimidine-Nucleoside Phosphorylase (Uracil) | phosphate + Uridine <=> alpha-D-Ribose 1-phosphate + uracil | cytosol | 2.4.2.2, 2.4.2.3 | BATR131_RS11780 or WP_003326239.1 | -
pyrimidine nucleoside phosphorylase cytosine | cytosine + alpha-D-Ribose 1-phosphate <=> Cytidine + phosphate | cytosol | 2.4.2.2 | WP_003326239.1 or BATR131_RS11780 | -
Cytidine Deaminase | Cytidine + H2O + H+ => Ammonium + Uridine | cytosol | 3.5.4.5 | (WP_004429483.1 or BATR131_RS08755) or BATR131_RS09235 | -
5-Nucleotidase (CMP) | CMP + H2O => Cytidine + phosphate | cytosol | 3.1.3.5, 3.1.3.91 | BATR131_RS00505 or BATR131_RS14930 | -
5-Nucleotidase (dTMP) | dTMP + H2O => phosphate + Thymidine | cytosol | 3.1.3.35, 3.1.3.5, 3.1.3.89 | BATR131_RS14930 or BATR131_RS00505 | -
5, 6-Dihydrouracil:NAD+ Oxidoreductase | 5,6-dihydrouracil + NAD+ => H+ + NADH + uracil | cytosol | 1.3.1.1 | BATR131_RS10485 or WP_004429778.1 | -
5, 6-Dihydrothymine:NAD+ Oxidoreductase | H+ + NADH + Thymine => 5,6-dihydrothymine + NAD+ | cytosol | 1.3.1.1 | BATR131_RS10485 or WP_004429778.1 | -
Dihydropyrimidinase (Dihydrothymine) | 5,6-dihydrothymine + H2O => 3-Ureidoisobutyrate + H+ | cytosol | 3.5.2.2 | BATR131_RS15730 or BATR131_RS18890 or BATR131_RS15545 | -
dCMP deaminase irreversible | dCMP + H2O + H+ => dUMP + Ammonium | cytosol | - | BATR131_RS08610 | -
Deoxycytidine Deaminase | Deoxycytidine + H2O + H+ => Deoxyuridine + Ammonium | cytosol | 3.5.4.5 | (WP_004429483.1 or BATR131_RS08755) or BATR131_RS09235 | -
5-Nucleotidase (dCMP) | dCMP + H2O => Deoxycytidine + phosphate | cytosol | 3.1.3.5, 3.1.3.89 | BATR131_RS00505 or BATR131_RS14930 | -
ATP:Deoxycitidine 5-Phosphotransferase | ATP + Deoxycytidine => ADP + dCMP + H+ | cytosol | 2.7.1.74 | dck | -

Genes: ndk, WP_004429483.1, BATR131_RS08755, BATR131_RS09235, BATR131_RS08610, 723888.3.1191_10.peg, 723888.3.1192_11.peg, BATR131_RS15545, BATR131_RS18890, BATR131_RS15730, BATR131_RS18055, BATR131_RS02735, WP_013390637.1, AAHT65_RS04095, BATR131_RS14930, BATR131_RS00505, WP_003326239.1, BATR131_RS11780, BATR131_RS10485, WP_004429778.1, dck

Subsystem: Pyrimidine catabolism